Valine, leucine and isoleucine biosynthesis - Enterobacteriaceae bacterium FGI 57
KEGG pathway ebf00290
Organism: Enterobacteriaceae bacterium FGI 57 (Prokaryotes > Bacteria > Enterobacteria > unclassified Enterobacteriaceae)
Genes are placed on KEGG's reference pathway by orthology. The organism may not use every step.
Class: Metabolism > Amino acid metabolism

## Valine/isoleucine biosynthesis, pyruvate => valine / 2-oxobutanoate => isoleucine (module M00019, complete in this genome)
Step 1: Pyruvate => (S)-2-Acetolactate. (S)-2-Acetolactate + CO2 <=> 2 Pyruvate (R00226, EC 2.2.1.6). Catalysed by acetolactate synthase I/II/III large subunit: D782_0026, D782_0777, D782_3792, D782_4383; acetolactate synthase I/III small subunit: D782_0027, D782_3791; acetolactate synthase II small subunit: D782_4382.
Step 2: (S)-2-Acetolactate <=> 3-Hydroxy-3-methyl-2-oxobutanoic acid (R05071, EC 1.1.1.86). Catalysed by ketol-acid reductoisomerase: D782_4377.
Step 3: 3-Hydroxy-3-methyl-2-oxobutanoic acid <=> (R)-2,3-Dihydroxy-3-methylbutanoate. (R)-2,3-Dihydroxy-3-methylbutanoate + NADP+ <=> 3-Hydroxy-3-methyl-2-oxobutanoic acid + NADPH + H+ (R04440, EC 1.1.1.86). Catalysed by ketol-acid reductoisomerase: D782_4377.
Alternative to steps 2-3: (S)-2-Acetolactate => (R)-2,3-Dihydroxy-3-methylbutanoate. (R)-2,3-Dihydroxy-3-methylbutanoate + NADP+ <=> (S)-2-Acetolactate + NADPH + H+ (R04439, EC 1.1.1.86). Catalysed by ketol-acid reductoisomerase: D782_4377.
Step 4: (R)-2,3-Dihydroxy-3-methylbutanoate => 3-Methyl-2-oxobutanoic acid. (R)-2,3-Dihydroxy-3-methylbutanoate <=> 3-Methyl-2-oxobutanoic acid + H2O (R04441, EC 4.2.1.9). Catalysed by dihydroxy-acid dehydratase: D782_4380.
Step 5: 3-Methyl-2-oxobutanoic acid => L-Valine. L-Valine + 2-Oxoglutarate <=> 3-Methyl-2-oxobutanoic acid + L-Glutamate (R01214, EC 2.6.1.42). Catalysed by branched-chain amino acid aminotransferase: D782_4381.
Step 6: New starting compound: 2-Oxobutanoate => (S)-2-Aceto-2-hydroxybutanoate. Pyruvate + 2-Oxobutanoate <=> (S)-2-Aceto-2-hydroxybutanoate + CO2 (R08648, EC 2.2.1.6). Catalysed by acetolactate synthase I/II/III large subunit: D782_0026, D782_0777, D782_3792, D782_4383; acetolactate synthase I/III small subunit: D782_0027, D782_3791; acetolactate synthase II small subunit: D782_4382.
Step 7: (S)-2-Aceto-2-hydroxybutanoate <=> (R)-3-Hydroxy-3-methyl-2-oxopentanoate (R05069, EC 1.1.1.86). Catalysed by ketol-acid reductoisomerase: D782_4377.
Step 8: (R)-3-Hydroxy-3-methyl-2-oxopentanoate <=> (R)-2,3-Dihydroxy-3-methylpentanoate. (R)-2,3-Dihydroxy-3-methylpentanoate + NADP+ <=> (R)-3-Hydroxy-3-methyl-2-oxopentanoate + NADPH + H+ (R05068, EC 1.1.1.86). Catalysed by ketol-acid reductoisomerase: D782_4377.
Step 9: (R)-2,3-Dihydroxy-3-methylpentanoate => (S)-3-Methyl-2-oxopentanoic acid. (R)-2,3-Dihydroxy-3-methylpentanoate <=> (S)-3-Methyl-2-oxopentanoic acid + H2O (R05070, EC 4.2.1.9). Catalysed by dihydroxy-acid dehydratase: D782_4380.
Step 10: (S)-3-Methyl-2-oxopentanoic acid => L-Isoleucine. L-Isoleucine + 2-Oxoglutarate <=> (S)-3-Methyl-2-oxopentanoic acid + L-Glutamate (R02199, EC 2.6.1.42). Catalysed by branched-chain amino acid aminotransferase: D782_4381.

## Leucine biosynthesis, 2-oxoisovalerate => 2-oxoisocaproate (module M00432, complete in this genome)
Step 1: 3-Methyl-2-oxobutanoic acid + Acetyl-CoA => alpha-Isopropylmalate. alpha-Isopropylmalate + CoA <=> Acetyl-CoA + 3-Methyl-2-oxobutanoic acid + H2O (R01213, EC 2.3.3.13). Catalysed by 2-isopropylmalate synthase: D782_3794.
Step 2: alpha-Isopropylmalate <=> (2R,3S)-3-Isopropylmalate. alpha-Isopropylmalate <=> 2-Isopropylmaleate + H2O (R03968, EC 4.2.1.33). Catalysed by 3-isopropylmalate/(R)-2-methylmalate dehydratase large subunit: D782_3796; 3-isopropylmalate/(R)-2-methylmalate dehydratase small subunit: D782_3797. Then: (2R,3S)-3-Isopropylmalate <=> 2-Isopropylmaleate + H2O (R04001, EC 4.2.1.33). Catalysed by 3-isopropylmalate/(R)-2-methylmalate dehydratase large subunit: D782_3796; 3-isopropylmalate/(R)-2-methylmalate dehydratase small subunit: D782_3797.
Step 3: (2R,3S)-3-Isopropylmalate => 4-Methyl-2-oxopentanoate. (2R,3S)-3-Isopropylmalate + NAD+ <=> (2S)-2-Isopropyl-3-oxosuccinate + NADH + H+ (R04426, EC 1.1.1.85). Catalysed by 3-isopropylmalate dehydrogenase: D782_3795. Then: 4-Methyl-2-oxopentanoate + CO2 <=> (2S)-2-Isopropyl-3-oxosuccinate (R01652). Non-enzymatic.

## Isoleucine biosynthesis, pyruvate => 2-oxobutanoate (module M00535, partly present)
Step 1: Pyruvate => (R)-2-Methylmalate. Reaction R07399. No gene is listed for this step.
Step 2: (R)-2-Methylmalate => 2-Methylmaleate. (R)-2-Methylmalate <=> 2-Methylmaleate + H2O (R03896, EC 4.2.1.35). Catalysed by 3-isopropylmalate/(R)-2-methylmalate dehydratase large subunit: D782_3796; 3-isopropylmalate/(R)-2-methylmalate dehydratase small subunit: D782_3797.
Step 3: 2-Methylmaleate => D-erythro-3-Methylmalate. 2-Methylmaleate + H2O <=> D-erythro-3-Methylmalate (R03898, EC 4.2.1.35). Catalysed by 3-isopropylmalate/(R)-2-methylmalate dehydratase large subunit: D782_3796; 3-isopropylmalate/(R)-2-methylmalate dehydratase small subunit: D782_3797.
Step 4: D-erythro-3-Methylmalate => 2-Oxobutanoate. 2-Oxobutanoate + CO2 + NADH + H+ <=> D-erythro-3-Methylmalate + NAD+ (R00994, EC 1.1.1.85). Catalysed by 3-isopropylmalate dehydrogenase: D782_3795.

## Further reactions
L-Threonine => 2-Oxobutanoate. L-Threonine <=> 2-Oxobutanoate + Ammonia (R00996, EC 4.3.1.19). Catalysed by threonine dehydratase: D782_0575, D782_4379.
3-Methyl-2-oxobutanoic acid <=> L-Valine. L-Valine + Pyruvate <=> 3-Methyl-2-oxobutanoic acid + L-Alanine (R01215, EC 2.6.1.66). Catalysed by valine--pyruvate aminotransferase: D782_0153; alanine-synthesizing transaminase: D782_1381.
L-Leucine <=> 4-Methyl-2-oxopentanoate. L-Leucine + 2-Oxoglutarate <=> 4-Methyl-2-oxopentanoate + L-Glutamate (R01090, EC 2.6.1.42). Catalysed by branched-chain amino acid aminotransferase: D782_4381.

## Modules complete in this genome
Valine/isoleucine biosynthesis, pyruvate => valine / 2-oxobutanoate => isoleucine (M00019)
Isoleucine biosynthesis, threonine => 2-oxobutanoate => isoleucine (M00570)
Leucine biosynthesis, 2-oxoisovalerate => 2-oxoisocaproate (M00432)
